Fluorobenzoate degradation in Escherichia coli 55989
Subsystem of AGORA2 Escherichia coli 55989, a genome-scale metabolic model of Escherichia coli 55989, version 2.01. It holds 3 reactions and 1 gene.

1. 3-fluorocyclohexadiene-cis,cis-1,2-diol-1-carboxylate:NAD+oxidoreductase (decarboxylating) (3FCHDCOR)
   3-Fluorocyclohexadiene-cis,cis-1,2-diol-1-carboxylate + NAD+ => 3-Fluorocatechol + CO2 + NADH  (cytosol)
   Genes: WP_000347664.1

2. 4-fluorocyclohexadiene-cis,cis-1,2-diol-1-carboxylate:NAD+oxidoreductase (decarboxylating) (4FCHDCOR)
   4-Fluorocyclohexadiene-cis,cis-1,2-diol-1-carboxylate + NAD+ <=> 4-Fluorocatechol + CO2 + NADH  (cytosol)
   Genes: WP_000347664.1

3. 5-Fluorocyclohexadiene-cis,cis-1,2-diol-1-carboxylate:NAD+oxidoreductase (decarboxylating) (5FCHDCOR)
   5-Fluorocyclohexadiene-cis,cis-1,2-diol-1-carboxylate + NAD+ <=> 4-Fluorocatechol + CO2 + NADH  (cytosol)
   Genes: WP_000347664.1